Cardiolipin Biosynthesis CL(18:2(9Z,12Z)/20:4(5Z,8Z,11Z,14Z)/18:4(6Z,9Z,12Z,15Z)/18:2(9Z,12Z)) (SMP0218209)

Organism: Homo sapiens
Category: Metabolic

Summary
Cardiolipin (CL) is an important component of the inner mitochondrial membrane where it constitutes about 20% of the total lipid composition. It is essential for the optimal function of numerous enzymes that are involved in mitochondrial energy metabolism (Wikipedia). Cardiolipin biosynthesis occurs mainly in the mitochondria, but there also exists an alternative synthesis route for CDP-diacylglycerol that takes place in the endoplasmic reticulum. This second route may supplement this pathway. All membrane-localized enzymes are coloured dark green in the image. First, dihydroxyacetone phosphate (or glycerone phosphate) from glycolysis is used by the cytosolic enzyme glycerol-3-phosphate dehydrogenase [NAD(+)] to synthesize sn-glycerol 3-phosphate. Second, the mitochondrial outer membrane enzyme glycerol-3-phosphate acyltransferase esterifies an acyl-group to the sn-1 position of sn-glycerol 3-phosphate to form 1-acyl-sn-glycerol 3-phosphate (lysophosphatidic acid or LPA). Third, the enzyme 1-acyl-sn-glycerol-3-phosphate acyltransferase converts LPA into phosphatidic acid (PA or 1,2-diacyl-sn-glycerol 3-phosphate) by esterifying an acyl-group to the sn-2 position of the glycerol backbone. PA is then transferred to the inner mitochondrial membrane to continue cardiolipin synthesis. Fourth, magnesium-dependent phosphatidate cytidylyltransferase catalyzes the conversion of PA into CDP-diacylglycerol. Fifth, CDP-diacylglycerol--glycerol-3-phosphate 3-phosphatidyltransferase synthesizes phosphatidylglycerophosphate (PGP). Sixth, phosphatidylglycerophosphatase and protein-tyrosine phosphatase dephosphorylates PGP to form phosphatidylglycerol (PG). Last, cardiolipin synthase catalyzes the synthesis of cardiolipin by transferring a phosphatidyl group from a second CDP-diacylglycerol to PG. It requires a divalent metal cation cofactor.

References
PMID 16678169, PMID 21173190, PMID 22409430, PMID 18238778, PMID 16460752, PMID 24549054, PMID 7772607, PMID 14702039, PMID 17974005